BiGGr 562_16372: Methylglyoxal Metabolism
Organism: Escherichia coli (genome 562.16372)
9 reactions and 10 genes.
The model file names no subsystems; reactions are grouped by the subsystem or pathway that their identifiers have in BiGG, VMH, KEGG or MetaCyc, so a group may be only a fragment of its pathway.

reaction | equation | compartment | EC | gene rule | PMID
MGSA: methylglyoxal synthase | glycerone phosphate(2-) => methylglyoxal + phosphate | cytosol | 4.2.3.3 | GLMKKJFH_00974 | -
LGTHL: lactoylglutathione lyase | glutathionate(1-) + methylglyoxal => (R)-S-lactoylglutathionate(1-) | cytosol | 4.4.1.5 | GLMKKJFH_01616 | -
GLYOX: hydroxyacylglutathione hydrolase | H2O + (R)-S-lactoylglutathionate(1-) => glutathionate(1-) + hydron + (R)-lactate | cytosol | 3.1.2.6 | GLMKKJFH_00210 | -
ALR2: aldose reductase (methylglyoxal) | hydron + methylglyoxal + NADPH(4-) => hydroxyacetone + NADP(3-) | cytosol | 1.1.1, 1.1.1.- | GLMKKJFH_02898 or GLMKKJFH_00205 or GLMKKJFH_01749 or GLMKKJFH_02889 | -
LALDO3: L-Lactaldehyde:NADP+ 1-oxidoreductase | hydron + methylglyoxal + NADPH(4-) => (S)-lactaldehyde + NADP(3-) | cytosol | 1.1.1.283, 1.2.1.49 | - | -
LALDO2x: D-Lactaldehyde:NAD+ 1-oxidoreductase | hydron + methylglyoxal + NADH(2-) => (R)-lactaldehyde + NAD(1-) | cytosol | 1.1.1.78, 1.1.1.79 | GLMKKJFH_03873 | -
ALR2x: aldose reductase (methylglyoxal) (nadh) | hydron + methylglyoxal + NADH(2-) => hydroxyacetone + NAD(1-) | cytosol | - | GLMKKJFH_01739 | -
GLYOX3: glyoxalase III | H2O + methylglyoxal => hydron + (R)-lactate | cytosol | 4.2.1.130 | GLMKKJFH_01887 | -
AACTOOR: Aminoacetone:oxygen oxidoreductase(deaminating)(flavin-containing) | ammonioacetone + H2O + dioxygen => hydrogen peroxide + methylglyoxal + ammonium | cytosol | 1.4.3.21, 1.4.3.4, 1.4.3.6 | - | -